S89_minglc_871_04-11-2021 (andreas-wagner-uzh/community-assembly-2022): Porphyrin and chlorophyll metabolism
Organism: an organism or community that the file does not name
4 reactions.
The model file names no subsystems; reactions are grouped by the subsystem or pathway that their identifiers have in BiGG, VMH, KEGG or MetaCyc, so a group may be only a fragment of its pathway.

1. Porphobilinogen ammonia-lyase (polymerizing)
   H2O + 4 ppbng → 4 NH3 + Hydroxymethylbilane  (cytosol)

2. ATP:cob(I)alamin Co-beta-adenosyltransferase
   ATP + cbl1 → adocbl + Triphosphate  (cytosol)

3. rxn07588
   S-Adenosyl-L-methionine + Cobalt-precorrin 6B → S-Adenosyl-homocysteine + Cobalt-precorrin 7  (cytosol)

4. rxn07589
   S-Adenosyl-L-methionine + Cobalt-precorrin 7 → CO2 + S-Adenosyl-homocysteine + Cobalt-precorrin 8  (cytosol)